Pathway: Histidine metabolism - Microbacterium sp. J1-1
KEGG pathway micj00340
Organism: Microbacterium sp. J1-1 (Prokaryotes > Bacteria > Actinomycetota > Microbacterium)
Projected from a reference pathway through KEGG orthologs, so not all of it need apply to this organism.
Only part of this genome's gene assignments is listed here.
Class: Metabolism > Amino acid metabolism

Histidine biosynthesis, PRPP => histidine (module M00026, complete in this genome):
1. 5-Phospho-alpha-D-ribose 1-diphosphate <=> 1-(5-Phospho-D-ribosyl)-ATP. 1-(5-Phospho-D-ribosyl)-ATP + Diphosphate <=> ATP + 5-Phospho-alpha-D-ribose 1-diphosphate (R01071, EC 2.4.2.17). Catalysed by ATP phosphoribosyltransferase: hisG (LRQ07_08825).
2. 1-(5-Phospho-D-ribosyl)-ATP => Phosphoribosyl-AMP. 1-(5-Phospho-D-ribosyl)-ATP + H2O <=> Phosphoribosyl-AMP + Diphosphate (R04035, EC 3.6.1.31). Catalysed by phosphoribosyl-ATP pyrophosphohydrolase: LRQ07_08830.
3. Phosphoribosyl-AMP => 5-(5-Phospho-D-ribosylaminoformimino)-1-(5-phosphoribosyl)-imidazole-4-carboxamide. Phosphoribosyl-AMP + H2O <=> 5-(5-Phospho-D-ribosylaminoformimino)-1-(5-phosphoribosyl)-imidazole-4-carboxamide (R04037, EC 3.5.4.19). Catalysed by phosphoribosyl-AMP cyclohydrolase: hisI (LRQ07_08815).
4. 5-(5-Phospho-D-ribosylaminoformimino)-1-(5-phosphoribosyl)-imidazole-4-carboxamide => N-(5'-Phospho-D-1'-ribulosylformimino)-5-amino-1-(5''-phospho-D-ribosyl)-4-imidazolecarboxamide. Reaction R04640.
5. N-(5'-Phospho-D-1'-ribulosylformimino)-5-amino-1-(5''-phospho-D-ribosyl)-4-imidazolecarboxamide => D-erythro-1-(Imidazol-4-yl)glycerol 3-phosphate. N-(5'-Phospho-D-1'-ribulosylformimino)-5-amino-1-(5''-phospho-D-ribosyl)-4-imidazolecarboxamide + L-Glutamine <=> D-erythro-1-(Imidazol-4-yl)glycerol 3-phosphate + 1-(5'-Phosphoribosyl)-5-amino-4-imidazolecarboxamide + L-Glutamate (R04558, EC 4.3.2.10). Catalysed by imidazole glycerol-phosphate synthase subunit HisH: hisH (LRQ07_06460), hisH (LRQ07_11635).
6. D-erythro-1-(Imidazol-4-yl)glycerol 3-phosphate => 3-(Imidazol-4-yl)-2-oxopropyl phosphate. Reaction R03457.
7. 3-(Imidazol-4-yl)-2-oxopropyl phosphate <=> L-Histidinol phosphate. Reaction R03243.
8. L-Histidinol phosphate => L-Histidinol. Reaction R03013.
9. L-Histidinol => L-Histidinal. L-Histidinol + NAD+ <=> L-Histidinal + NADH + H+ (R03012, EC 1.1.1.23). Catalysed by histidinol dehydrogenase: hisD (LRQ07_10500).
10. L-Histidinal => L-Histidine. L-Histidinal + H2O + NAD+ <=> L-Histidine + NADH + H+ (R01163, EC 1.1.1.23). Catalysed by histidinol dehydrogenase: hisD.

Further reactions:
L-Histidine => Urocanate. L-Histidine <=> Urocanate + Ammonia (R01168, EC 4.3.1.3). Catalysed by histidine ammonia-lyase: hutH (LRQ07_16525).
4-Imidazolone-5-propanoate => N-Formimino-L-glutamate. 4-Imidazolone-5-propanoate + H2O <=> N-Formimino-L-glutamate (R02288, EC 3.5.2.7). Catalysed by imidazolonepropionase: hutI (LRQ07_16515).

Modules complete in this genome:
Histidine biosynthesis, PRPP => histidine (M00026)
